One subsystem of Path2Models BMID000000141938, a genome-scale metabolic model of Parvibaculum lavamentivorans (strain DS-1 / DSM 13023 / NCIMB 13966): 6 reactions and 6 genes.
The model assigns no subsystems; reactions are grouped by the KEGG pathway of their KEGG reaction, so a group may be only a fragment of its pathway. Arrows are two-way because the pipeline did not curate directions.

1. 2,5-dioxopentanoate:NADP+ 5-oxidoreductase, EC 1.2.1.-, 1.2.1.26, 1.2.1.3
   H2O + NADP(+) + 2,5-dioxopentanoate ⇌ 2 H(+) + 2-oxoglutarate + NADPH  (intracellular)
   Genes: Plav_1859
   KEGG R00264

2. L-Gulono-1,4-lactone lactonohydrolase, EC 3.1.1.17, 3.1.1.25
   H2O + L-gulono-1,4-lactone ⇌ H(+) + L-gulonate  (intracellular)
   Genes: Plav_2454
   KEGG R02933

3. R00647, EC 1.1.3.8
   H(+) + ascorbate ⇌ L-xylo-hex-3-ulono-1,4-lactone  (intracellular)
   KEGG R00647

4. L-gulono-1,4-lactone:oxygen 2-oxidoreductase, EC 1.1.3.24, 1.1.3.8
   dioxygen + L-gulono-1,4-lactone ⇌ hydrogen peroxide + L-xylo-hex-3-ulono-1,4-lactone  (intracellular)
   Genes: MetaCyc_GHQA_1760_MONOMER or MetaCyc_GHQA_3021_MONOMER
   KEGG R03184

5. UDP-glucose:NAD+ 6-oxidoreductase, EC 1.1.1.22
   H2O + UDP-D-glucose(2-) + 2 NAD(+) ⇌ 3 H(+) + 2 NADH(2-) + UDP-alpha-D-glucuronate(3-)  (intracellular)
   Genes: Plav_1921 or MetaCyc_GHQA_1947_MONOMER
   KEGG R00286

6. D-Glucuronolactone:NAD+ oxidoreductase, EC 1.2.1.3
   3 H(+) + NADH(2-) + D-glucarate ⇌ D-glucurono-6,3-lactone + 2 H2O + NAD(+)  (intracellular)
   Genes: Plav_1859
   KEGG R02957

Subsystem: Ascorbate and aldarate metabolism